Cardiolipin Biosynthesis CL(i-16:0/a-17:0/20:0/20:0) (PW375010)

Organism: Homo sapiens
Category: Metabolic

Description
Cardiolipin (CL) is an important component of the inner mitochondrial membrane where it constitutes about 20% of the total lipid composition. It is essential for the optimal function of numerous enzymes that are involved in mitochondrial energy metabolism (Wikipedia). Cardiolipin biosynthesis occurs mainly in the mitochondria, but there also exists an alternative synthesis route for CDP-diacylglycerol that takes place in the endoplasmic reticulum. This second route may supplement this pathway. All membrane-localized enzymes are coloured dark green in the image. First, dihydroxyacetone phosphate (or glycerone phosphate) from glycolysis is used by the cytosolic enzyme glycerol-3-phosphate dehydrogenase [NAD(+)] to synthesize sn-glycerol 3-phosphate. Second, the mitochondrial outer membrane enzyme glycerol-3-phosphate acyltransferase esterifies an acyl-group to the sn-1 position of sn-glycerol 3-phosphate to form 1-acyl-sn-glycerol 3-phosphate (lysophosphatidic acid or LPA). Third, the enzyme 1-acyl-sn-glycerol-3-phosphate acyltransferase converts LPA into phosphatidic acid (PA or 1,2-diacyl-sn-glycerol 3-phosphate) by esterifying an acyl-group to the sn-2 position of the glycerol backbone. PA is then transferred to the inner mitochondrial membrane to continue cardiolipin synthesis. Fourth, magnesium-dependent phosphatidate cytidylyltransferase catalyzes the conversion of PA into CDP-diacylglycerol. Fifth, CDP-diacylglycerol--glycerol-3-phosphate 3-phosphatidyltransferase synthesizes phosphatidylglycerophosphate (PGP). Sixth, phosphatidylglycerophosphatase and protein-tyrosine phosphatase dephosphorylates PGP to form phosphatidylglycerol (PG). Last, cardiolipin synthase catalyzes the synthesis of cardiolipin by transferring a phosphatidyl group from a second CDP-diacylglycerol to PG. It requires a divalent metal cation cofactor.

Reactions among these elements
1. Dihydroxyacetone phosphate + NADH => Glycerol 3-phosphate + NAD; enzyme: Glycerol-3-phosphate dehydrogenase [NAD(+)], cytoplasmic (GPD1)

Proteins
Glycerol-3-phosphate dehydrogenase [NAD(+)], cytoplasmic (GPD1, P21695); 1-Acyl-sn-glycerol-3-phosphate acyltransferase epsilon (AGPAT5, Q9NUQ2); Phosphatidate cytidylyltransferase 2 (CDS2, O95674); CDP-diacylglycerol--glycerol-3-phosphate 3-phosphatidyltransferase, mitochondrial (PGS1, Q32NB8); Phosphatidylglycerophosphatase and protein-tyrosine phosphatase 1 (PTPMT1, Q8WUK0); Cardiolipin synthase (CRLS1, Q9UJA2); Glycerol-3-phosphate acyltransferase

Genes in the diagram
GPAM

Metabolites
Anteisoheptadecanoyl-CoA; CDP-DG(20:0/20:0); CDP-DG(i-16:0/a-17:0); Coenzyme A; Cytidine monophosphate; Cytidine triphosphate; Dihydroxyacetone phosphate; Glycerol 3-phosphate; Hydrogen Ion; Isohexadecanoyl-CoA; NAD; NADH; PG(16:0/16:0); Phosphate; Pyrophosphate; Water

References
PMID 16678169, PMID 21173190, PMID 22409430, PMID 18238778